Transport in an organism or community that the file does not name (part 1 of 2)
Subsystem of SRR9222191.asm1 (Gibbons-Lab/2021_microbiome_course_data), a genome-scale metabolic model of an organism or community that the file does not name. It holds 182 reactions and 161 genes.
The model file names no subsystems; reactions are grouped by the subsystem or pathway that their identifiers have in BiGG, VMH, KEGG or MetaCyc, so a group may be only a fragment of its pathway.

1. 2  hydroxymethyl phenol transport inout via proton symport (2HXMPt6)
   2 Hydroxymethyl phenol [extracellular space] + H+ [extracellular space] <-> 2 Hydroxymethyl phenol [cytosol] + H+ [cytosol]
   MetaNetX MNXR94804

2. 2-Oxobutanoate transport (transport mechanism unknown - evidence from biolog data) (2OBUT_Et)
   2-Oxobutanoate [extracellular space] <-> 2-Oxobutanoate [cytosol]

3. 2 Phosphoglycolate transport inout via proton symport (2PGLYCt6)
   2-Phosphoglycolate [extracellular space] + H+ [extracellular space] <-> 2-Phosphoglycolate [cytosol] + H+ [cytosol]
   MetaNetX MNXR94822

4. 3  CMP transport in via proton symport (3CMPt6)
   3 CMP [extracellular space] + H+ [extracellular space] -> 3 CMP [cytosol] + H+ [cytosol]
   MetaNetX MNXR94860

5. 3 methylbutanoic acid transport H symport (3MBAt6)
   3 methylbutanoic acid [cytosol] + H+ [cytosol] <-> 3 methylbutanoic acid [extracellular space] + H+ [extracellular space]

6. 3  UMP transport in via proton symport (3UMPt6)
   3 UMP [extracellular space] + H+ [extracellular space] -> 3 UMP [cytosol] + H+ [cytosol]
   MetaNetX MNXR94982

7. MNXR68734 (4HBAt)
   4-Hydroxy-benzyl alcohol [extracellular space] <-> 4-Hydroxy-benzyl alcohol [cytosol]

8. Trans-4-Hydroxy-L-proline transport (transport mechanism unknown - evidence from biolog data) (4HPRO_LT_Et)
   Trans 4 Hydroxy L proline [extracellular space] <-> Trans 4 Hydroxy L proline [cytosol]

9. N-Acetyl-D-glucosamine transport via PEP:Pyr PTS (ACGApts)
   N-Acetyl-D-glucosamine [extracellular space] + Phosphoenolpyruvate [cytosol] -> N-Acetyl-D-glucosamine 6-phosphate [cytosol] + Pyruvate [cytosol]
   Genes: k79_68_20 or (k79_141_74 and k79_141_75) or (k79_141_74 and k79_141_75 and k79_73_27) or (k79_141_74 and k79_141_75 and k79_141_77 and k79_73_27)
   MetaNetX MNXR95253

10. Galactose transport via PTS (GALpts)
   D-Galactose [extracellular space] + Phosphoenolpyruvate [cytosol] <-> D-Galactose 6-phosphate [cytosol] + Pyruvate [cytosol]
   Genes: k79_118_2 and k79_141_74 and k79_141_75

11. Lactose transport via PEP:Pyr PTS (LACpts)
   Lactose [extracellular space] + Phosphoenolpyruvate [cytosol] <-> Lactose-6-phosphate [cytosol] + Pyruvate [cytosol]
   Genes: k79_118_2
   MetaNetX MNXR101001

12. Adenosine transport in via proton symport (ADNt2)
   Adenosine [extracellular space] + H+ [extracellular space] -> Adenosine [cytosol] + H+ [cytosol]
   Genes: k79_22_58
   Rhea 29987, 29988; MetaNetX MNXR95461

13. L-alanine transport via ABC system (ALAabc)
   L-Alanine [extracellular space] + ATP [cytosol] + H2O [cytosol] -> ADP [cytosol] + L-Alanine [cytosol] + H+ [cytosol] + Phosphate [cytosol]
   Genes: k79_131_10 or k79_22_35 or k79_72_9 or k79_9_6 or (k79_40_33 and k79_60_26)
   MetaNetX MNXR95703

14. Arbutin transport via PEPPyr PTS (ARBTpts)
   Arbutin [extracellular space] + Phosphoenolpyruvate [cytosol] -> Arbutin 6-phosphate [cytosol] + Pyruvate [cytosol]
   Genes: (k79_141_74 and k79_141_75) or (k79_141_74 and k79_141_76) or (k79_141_74 and k79_141_75 and k79_68_20)
   Rhea 34943, 34944; MetaNetX MNXR95932

15. L-arabinose transport via ABC system (ARBabc), EC 3.6.3.17
   L-Arabinose [extracellular space] + ATP [cytosol] + H2O [cytosol] -> ADP [cytosol] + L-Arabinose [cytosol] + H+ [cytosol] + Phosphate [cytosol]
   Genes: k79_100_33 and k79_136_3
   MetaNetX MNXR95935

16. L-arabinose transport via proton symport (ARBt2r)
   L-Arabinose [extracellular space] + H+ [extracellular space] -> L-Arabinose [cytosol] + H+ [cytosol]
   Genes: k79_100_38 or k79_68_74
   MetaNetX MNXR95936

17. L-ascorbate transport via PEP:Pyr PTS (ASCBpts)
   L-Ascorbate [extracellular space] + Phosphoenolpyruvate [cytosol] -> L-ascorbate-6-phosphate [cytosol] + Pyruvate [cytosol]
   Genes: k79_141_74 and k79_141_75

18. L-aspartate transport via ABC system (ASPabc), EC 3.6.3.21
   L-Aspartate [extracellular space] + ATP [cytosol] + H2O [cytosol] -> ADP [cytosol] + L-Aspartate [cytosol] + H+ [cytosol] + Phosphate [cytosol]
   Genes: k79_131_10 or k79_22_35 or k79_72_9 or k79_9_6 or (k79_9_5 and k79_9_6) or (k79_131_11 and k79_132_20 and k79_59_77)
   Rhea 29039, 29040; MetaNetX MNXR96103

19. L aspartate reversible transport via proton symport (ASPt2r)
   L-Aspartate [extracellular space] + H+ [extracellular space] -> L-Aspartate [cytosol] + H+ [cytosol]
   Genes: k79_104_70 or k79_74_55
   MetaNetX MNXR96106

20. Biotin ABC transporter (BTNt)
   ATP [cytosol] + Biotin [extracellular space] + H2O [cytosol] -> ADP [cytosol] + Biotin [cytosol] + H+ [cytosol] + Phosphate [cytosol]
   Genes: k79_139_57 and k79_71_58 and k79_71_59 and k79_71_60

21. Calcium efflux  via ABC system (CA2abc1), EC 3.6.3.8
   ATP [cytosol] + Calcium [cytosol] + H2O [cytosol] -> ADP [cytosol] + Calcium [extracellular space] + H+ [cytosol] + Phosphate [cytosol]
   Genes: k79_122_9 or k79_70_9
   Rhea 18105, 18106; MetaNetX MNXR96435

22. Calcium transport inout via proton antiporter (CAt4)
   Calcium [cytosol] + H+ [extracellular space] -> Calcium [extracellular space] + H+ [cytosol]
   Genes: k79_74_40
   MetaNetX MNXR96437

23. Cadmium transport out via ABC system (CD2abc1), EC 3.6.3.3, 3.6.3.46
   ATP [cytosol] + Cadmium [cytosol] + H2O [cytosol] -> ADP [cytosol] + Cadmium [extracellular space] + H+ [cytosol] + Phosphate [cytosol]
   Genes: k79_68_34 or k79_68_50
   Rhea 12132, 12133; MetaNetX MNXR96495

24. Cellobiose transport via ATP transporter (CELLBabc)
   ATP [cytosol] + Cellobiose [extracellular space] + H2O [cytosol] -> ADP [cytosol] + Cellobiose [cytosol] + H+ [cytosol] + Phosphate [cytosol]
   Genes: k79_141_19
   MetaNetX MNXR96587

25. Choline sulfate transport in via ABC system (CHOLSabc_1)
   ATP [cytosol] + Choline sulfate [extracellular space] + H2O [cytosol] -> ADP [cytosol] + Choline sulfate [cytosol] + H+ [cytosol] + Phosphate [cytosol]
   Genes: k79_17_23 or k79_68_77
   MetaNetX MNXR96706

26. COAt
   Coenzyme A [extracellular space] <-> Coenzyme A [cytosol]
   MetaNetX MNXR96815

27. L-carnitine transport via ABC system (CRNabc)
   ATP [cytosol] + L-Carnitine [extracellular space] + H2O [cytosol] -> ADP [cytosol] + L-Carnitine [cytosol] + H+ [cytosol] + Phosphate [cytosol]
   Genes: k79_17_23 or k79_68_77
   Rhea 38719, 38720; MetaNetX MNXR96905

28. L-cysteine transport via ABC system (CYSabc), EC 3.6.3.21
   ATP [cytosol] + L-Cysteine [extracellular space] + H2O [cytosol] -> ADP [cytosol] + L-Cysteine [cytosol] + H+ [cytosol] + Phosphate [cytosol]
   Genes: k79_131_10 or k79_22_35 or k79_72_9 or k79_9_6 or (k79_131_10 and k79_72_9)
   Rhea 29783, 29784; MetaNetX MNXR97025

29. Cytidine transport in via proton symport (CYTDt2)
   Cytidine [extracellular space] + H+ [extracellular space] -> Cytidine [cytosol] + H+ [cytosol]
   Genes: k79_22_58
   Rhea 29983, 29984; MetaNetX MNXR97044

30. Major Facilitator(MFS) TCDB:2.A.1.14.6 (Clt)
   Chloride [extracellular space] <-> Chloride [cytosol]
   Genes: k79_128_47
   Rhea 29823, 29824; MetaNetX MNXR96797

31. D-alanine transport via proton symport (DALAt2r)
   D-Alanine [extracellular space] + H+ [extracellular space] -> D-Alanine [cytosol] + H+ [cytosol]
   Genes: k79_109_10 or k79_47_1
   Rhea 28903, 28904; MetaNetX MNXR97135

32. Dodecanoate transport via proton symport (DDCAt2pp)
   Dodecanoate (n-C12:0) [periplasm] + H+ [periplasm] -> Dodecanoate (n-C12:0) [cytosol] + H+ [cytosol]
   MetaNetX MNXR97210

33. Dextrin transport in via proton symport (DEXTRINt2)
   Dextrin [extracellular space] + H+ [extracellular space] -> Dextrin [cytosol] + H+ [cytosol]
   MetaNetX MNXR97260

34. Diacetyl diffusion (DIACTt)
   Diacetyl [cytosol] <-> Diacetyl [extracellular space]

35. Dipeptide transport via ABC system  ala asp (DIPEPabc1)
   Ala L asp L [extracellular space] + ATP [cytosol] + H2O [cytosol] -> ADP [cytosol] + Ala L asp L [cytosol] + H+ [cytosol] + Phosphate [cytosol]
   Genes: k79_129_9 and k79_71_41 and k79_71_42 and k79_71_43
   Rhea 37263, 37264; MetaNetX MNXR97467

36. Dipeptide transport via ABC system  gly glu (DIPEPabc10)
   ATP [cytosol] + Gly glu L [extracellular space] + H2O [cytosol] -> ADP [cytosol] + Gly glu L [cytosol] + H+ [cytosol] + Phosphate [cytosol]
   Genes: k79_129_9 and k79_71_41 and k79_71_42 and k79_71_43
   MetaNetX MNXR97468

37. Dipeptide transport via ABC system  met ala (DIPEPabc12)
   ATP [cytosol] + H2O [cytosol] + Met L ala L C8H16N2O3S [extracellular space] -> ADP [cytosol] + H+ [cytosol] + Met L ala L C8H16N2O3S [cytosol] + Phosphate [cytosol]
   Genes: k79_129_9 and k79_71_41 and k79_71_42 and k79_71_43
   MetaNetX MNXR97470

38. Dipeptide transport via ABC system  gly asp (DIPEPabc13)
   ATP [cytosol] + Gly asp L [extracellular space] + H2O [cytosol] -> ADP [cytosol] + Gly asp L [cytosol] + H+ [cytosol] + Phosphate [cytosol]
   Genes: k79_129_9 and k79_71_41 and k79_71_42 and k79_71_43
   MetaNetX MNXR142734

39. Dipeptide transport via ABC system  gly pro L (DIPEPabc14)
   ATP [cytosol] + Gly pro L C7H12N2O3 [extracellular space] + H2O [cytosol] -> ADP [cytosol] + Gly pro L C7H12N2O3 [cytosol] + H+ [cytosol] + Phosphate [cytosol]
   Genes: k79_129_9 and k79_71_41 and k79_71_42 and k79_71_43
   MetaNetX MNXR97472

40. Dipeptide transport via ABC system  cgly (DIPEPabc15)
   ATP [cytosol] + Cys Gly [extracellular space] + H2O [cytosol] -> ADP [cytosol] + Cys Gly [cytosol] + H+ [cytosol] + Phosphate [cytosol]
   Genes: k79_129_9 and k79_71_41 and k79_71_42 and k79_71_43
   MetaNetX MNXR96656

41. Dipeptide transport via ABC system  ala glu (DIPEPabc3)
   Ala L glu L [extracellular space] + ATP [cytosol] + H2O [cytosol] -> ADP [cytosol] + Ala L glu L [cytosol] + H+ [cytosol] + Phosphate [cytosol]
   Genes: k79_129_9 and k79_71_41 and k79_71_42 and k79_71_43
   MetaNetX MNXR97474

42. Dipeptide transport via ABC system  gly asn (DIPEPabc8)
   ATP [cytosol] + Gly asn L [extracellular space] + H2O [cytosol] -> ADP [cytosol] + Gly asn L [cytosol] + H+ [cytosol] + Phosphate [cytosol]
   Genes: k79_129_9 and k79_71_41 and k79_71_42 and k79_71_43
   MetaNetX MNXR97479

43. 5-Deoxy-D-ribose transport by diffusion (DRIBtex_1)
   5'-deoxyribose [cytosol] -> 5'-deoxyribose [extracellular space]

44. D-serine transport via proton symport (DSERt2)
   H+ [extracellular space] + D-Serine [extracellular space] -> H+ [cytosol] + D-Serine [cytosol]
   Genes: k79_47_1
   MetaNetX MNXR97798

45. 1-deoxy-d-xyluose transport (DXYLUDtex)
   1-deoxy-D-xylulose [extracellular space] <-> 1-deoxy-D-xylulose [periplasm]
   Rhea 28446, 28447; MetaNetX MNXR97833

46. Iron (II) transport via ABC system (FE2abc)
   ATP [cytosol] + Fe2+ [extracellular space] + H2O [cytosol] -> ADP [cytosol] + Fe2+ [cytosol] + H+ [cytosol] + Phosphate [cytosol]
   Genes: k79_104_46 or k79_39_23 or k79_60_38 or k79_60_39 or k79_60_40 or k79_60_41 or (k79_39_22 and k79_39_23) or (k79_53_22 and k79_53_23) or (k79_53_21 and k79_53_22 and k79_53_23) or (k79_53_21 and k79_53_22 and k79_53_24)
   MetaNetX MNXR99504

47. Iron transport from ferric-dicitrate via ABC system (FE3DCITabc)
   ATP [cytosol] + Fe(III)dicitrate [extracellular space] + H2O [cytosol] -> ADP [cytosol] + 2 Citrate [cytosol] + Iron (Fe3+) [cytosol] + H+ [cytosol] + Phosphate [cytosol]
   Genes: k79_53_22 and k79_53_24

48. Iron (III) transport via ABC system (FE3abc), EC 3.6.3.30
   ATP [cytosol] + Iron (Fe3+) [extracellular space] + H2O [cytosol] -> ADP [cytosol] + Iron (Fe3+) [cytosol] + H+ [cytosol] + Phosphate [cytosol]
   Genes: k79_112_24 or k79_11_47 or k79_11_8 or k79_11_9 or k79_41_28 or (k79_11_47 and k79_11_8) or (k79_11_47 and k79_41_28) or (k79_11_8 and k79_11_9) or (k79_11_9 and k79_41_28) or (k79_53_21 and k79_53_22)
   Rhea 12332, 12333; MetaNetX MNXR99525

49. Iron  III  dicitrate transport via ABC system (FEDCabc)
   ATP [cytosol] + 2 Citrate [extracellular space] + Iron (Fe3+) [extracellular space] + H2O [cytosol] -> ADP [cytosol] + 2 Citrate [cytosol] + Iron (Fe3+) [cytosol] + H+ [cytosol] + Phosphate [cytosol]
   Genes: k79_53_23 or (k79_11_8 and k79_11_9) or (k79_53_22 and k79_53_23)
   MetaNetX MNXR99538

50. Formate transport in via proton symport (FORt2)
   Formate [extracellular space] + H+ [extracellular space] -> Formate [cytosol] + H+ [cytosol]
   Genes: k79_89_23
   MetaNetX MNXR99621

51. D-fructose transport via PEP:Pyr PTS (FRUpts)
   D-Fructose [extracellular space] + Phosphoenolpyruvate [cytosol] -> D-Fructose 1-phosphate [cytosol] + Pyruvate [cytosol]
   Genes: k79_33_5 or k79_59_16 or (k79_109_51 and k79_109_53) or (k79_109_52 and k79_109_53) or (k79_109_52 and k79_91_7) or (k79_141_74 and k79_141_75) or (k79_109_51 and k79_109_52 and k79_109_53) or (k79_109_52 and k79_141_74 and k79_141_75) or (k79_109_53 and k79_141_74 and k79_141_75) or (k79_141_74 and k79_141_75 and k79_59_16) or (k79_109_51 and k79_109_52 and k79_109_53 and k79_141_74 and k79_141_75)
   MetaNetX MNXR99661

52. Fumarate reversible transport via symport (FUMt2r)
   Fumarate [extracellular space] + H+ [extracellular space] -> Fumarate [cytosol] + H+ [cytosol]
   Genes: k79_104_70
   MetaNetX MNXR99713

53. Galactarate transport in via proton symport (GALCTRt2)
   D Galactarate [extracellular space] + H+ [extracellular space] -> D Galactarate [cytosol] + H+ [cytosol]
   MetaNetX MNXR99962

54. D-Galactarate transport (transport mechanism unknown - evidence from biolog data) (GALCT_D_Et)
   D-Galactarate [extracellular space] <-> D-Galactarate [cytosol]

55. Galactomannan transport via ABC system (GALMAN4abc)
   ATP [cytosol] + Galactomannan(n=4 repeat units mannose, alpha-1,4 man) [extracellular space] + H2O [cytosol] -> ADP [cytosol] + Galactomannan(n=4 repeat units mannose, alpha-1,4 man) [cytosol] + H+ [cytosol] + Phosphate [cytosol]
   Genes: k79_129_11 and k79_136_53 and k79_141_17 and k79_71_41 and k79_71_43
   MetaNetX MNXR99989

56. Galactomannan transport via ABC system (GALMAN6abc)
   ATP [cytosol] + Galactomannan(n=6 repeat units mannose, alpha-1,4 man) [extracellular space] + H2O [cytosol] -> ADP [cytosol] + Galactomannan(n=6 repeat units mannose, alpha-1,4 man) [cytosol] + H+ [cytosol] + Phosphate [cytosol]
   Genes: k79_129_11 and k79_136_53 and k79_141_17 and k79_71_41 and k79_71_43
   MetaNetX MNXR99994

57. Galactitol transport via PEP:Pyr PTS (GALTpts)
   Galactitol [extracellular space] + Phosphoenolpyruvate [cytosol] -> Galactitol 1-phosphate [cytosol] + Pyruvate [cytosol]
   Genes: k79_141_74 and k79_141_75
   MetaNetX MNXR100018

58. D-galacturonate transport via proton symport, reversible (GALURt2r)
   D-Galacturonate [extracellular space] + H+ [extracellular space] -> D-Galacturonate [cytosol] + H+ [cytosol]
   Genes: k79_104_6
   MetaNetX MNXR100020

59. D-galactose transport via ABC system (GALabc), EC 3.6.3.17
   ATP [cytosol] + D-Galactose [extracellular space] + H2O [cytosol] -> ADP [cytosol] + D-Galactose [cytosol] + H+ [cytosol] + Phosphate [cytosol]
   Genes: k79_15_1 and k79_15_2
   MetaNetX MNXR100023

60. D galactose transport in via proton symport (GALt2)
   D-Galactose [extracellular space] + H+ [extracellular space] -> D-Galactose [cytosol] + H+ [cytosol]
   Genes: k79_100_38
   Rhea 29019, 29020; MetaNetX MNXR100026

61. D-glucosamine transport via PEP:Pyr PTS (GAMpts)
   D-Glucosamine [extracellular space] + Phosphoenolpyruvate [cytosol] -> D-Glucosamine 6-phosphate [cytosol] + Pyruvate [cytosol]
   Genes: k79_100_23 or k79_68_20 or (k79_141_74 and k79_141_75) or (k79_141_74 and k79_141_75 and k79_141_77)
   MetaNetX MNXR100034

62. Glucomannan transport via ABC system (GLCMAN4abc)
   ATP [cytosol] + Glucomannan (n=4 repeat units, glc beta-1,4 man) [extracellular space] + H2O [cytosol] -> ADP [cytosol] + Glucomannan (n=4 repeat units, glc beta-1,4 man) [cytosol] + H+ [cytosol] + Phosphate [cytosol]
   Genes: k79_129_11 and k79_136_53 and k79_141_17 and k79_71_41 and k79_71_43
   MetaNetX MNXR100182

63. Glucomannan transport via ABC system (GLCMAN6abc)
   ATP [cytosol] + Glucomannan (n=6 repeat units, glc beta-1,4 man) [extracellular space] + H2O [cytosol] -> ADP [cytosol] + Glucomannan (n=6 repeat units, glc beta-1,4 man) [cytosol] + H+ [cytosol] + Phosphate [cytosol]
   Genes: k79_129_11 and k79_136_53 and k79_141_17 and k79_71_41 and k79_71_43
   MetaNetX MNXR100187

64. D-gluconate transport via proton symport, reversible (GLCNt2r)
   D-Gluconate [extracellular space] + H+ [extracellular space] -> D-Gluconate [cytosol] + H+ [cytosol]
   Genes: k79_139_201
   Rhea 28831, 28832; MetaNetX MNXR100209

65. D-glucuronate transport via proton symport, reversible (GLCURt2r)
   D-Glucuronate [extracellular space] + H+ [extracellular space] -> D-Glucuronate [cytosol] + H+ [cytosol]
   Genes: k79_104_6
   Rhea 28955, 28956; MetaNetX MNXR100234

66. D-glucose transport via ABC system (GLCabc), EC 3.6.3.17
   ATP [cytosol] + D-Glucose [extracellular space] + H2O [cytosol] -> ADP [cytosol] + D-Glucose [cytosol] + H+ [cytosol] + Phosphate [cytosol]
   Genes: (k79_100_33 and k79_68_73) or (k79_100_34 and k79_9_3) or (k79_15_1 and k79_15_2) or (k79_100_32 and k79_100_33 and k79_100_34 and k79_9_3)
   MetaNetX MNXR100236

67. D-glucose transport via PEP:Pyr PTS (GLCpts)
   D-Glucose [extracellular space] + Phosphoenolpyruvate [cytosol] -> D-Glucose 6-phosphate [cytosol] + Pyruvate [cytosol]
   Genes: k79_68_20 or (k79_141_74 and k79_141_75) or (k79_141_76 and k79_141_77) or (k79_109_52 and k79_141_74 and k79_141_75) or (k79_109_53 and k79_141_74 and k79_141_75) or (k79_141_74 and k79_141_75 and k79_141_77) or (k79_139_74 and k79_141_74 and k79_141_75 and k79_141_77)
   MetaNetX MNXR100237

68. L-glutamine transport via ABC system (GLNabc), EC 3.6.3.21
   ATP [cytosol] + L-Glutamine [extracellular space] + H2O [cytosol] -> ADP [cytosol] + L-Glutamine [cytosol] + H+ [cytosol] + Phosphate [cytosol]
   Genes: k79_131_10 or k79_17_20 or k79_22_35 or k79_72_9 or k79_9_6 or (k79_131_10 and k79_72_9) or (k79_72_9 and k79_9_6) or (k79_72_10 and k79_72_9 and k79_9_5) or (k79_132_17 and k79_132_18 and k79_132_19 and k79_132_20)
   Rhea 29895, 29896; MetaNetX MNXR100258

69. Glucan transport via ATP transporter (GLUCAN2abc)
   ATP [cytosol] + Beta-1,3/1,4-glucan (Barley, n=6, Glc beta1->3,4 Glc) [extracellular space] + H2O [cytosol] -> ADP [cytosol] + Beta-1,3/1,4-glucan (Barley, n=6, Glc beta1->3,4 Glc) [cytosol] + H+ [cytosol] + Phosphate [cytosol]
   MetaNetX MNXR100279

70. Glucan transport via ATP transporter (GLUCANabc)
   ATP [cytosol] + Beta-1,3/1,4-glucan (Barley, n=4, Glc beta1->3,4 Glc) [extracellular space] + H2O [cytosol] -> ADP [cytosol] + Beta-1,3/1,4-glucan (Barley, n=4, Glc beta1->3,4 Glc) [cytosol] + H+ [cytosol] + Phosphate [cytosol]
   MetaNetX MNXR100280

71. L-glutamate transport via ABC system (GLUabc), EC 3.6.3.21
   ATP [cytosol] + L-Glutamate [extracellular space] + H2O [cytosol] -> ADP [cytosol] + L-Glutamate [cytosol] + H+ [cytosol] + Phosphate [cytosol]
   Genes: k79_131_10 or k79_22_35 or k79_72_9 or k79_9_6 or (k79_72_9 and k79_9_6) or (k79_9_5 and k79_9_6) or (k79_131_11 and k79_132_20 and k79_59_77)
   Rhea 29035, 29036; MetaNetX MNXR100299

72. L glutamate transport via proton symport  reversible (GLUt2r)
   L-Glutamate [extracellular space] + H+ [extracellular space] -> L-Glutamate [cytosol] + H+ [cytosol]
   Genes: k79_104_70 or k79_74_55
   MetaNetX MNXR100300

73. Na+/glutamate symport (GLUt4)
   L-Glutamate [extracellular space] + Sodium [extracellular space] -> L-Glutamate [cytosol] + Sodium [cytosol]
   Genes: k79_104_70 or k79_74_55
   Rhea 29031, 29032; MetaNetX MNXR100285

74. Glycine betaine transport via ABC system (GLYBabc)
   ATP [cytosol] + Glycine betaine [extracellular space] + H2O [cytosol] -> ADP [cytosol] + Glycine betaine [cytosol] + H+ [cytosol] + Phosphate [cytosol]
   Genes: k79_35_44 or k79_60_118 or k79_68_77 or k79_74_83 or (k79_41_26 and k79_68_77)
   Rhea 32783, 32784; MetaNetX MNXR100314

75. Sn-Glycerol 3-phosphate transport via ABC system (GLYC3Pabc), EC 3.6.3.20
   ATP [cytosol] + Glycerol 3-phosphate [extracellular space] + H2O [cytosol] -> ADP [cytosol] + Glycerol 3-phosphate [cytosol] + H+ [cytosol] + Phosphate [cytosol]
   Genes: (k79_136_4 and k79_74_19 and k79_74_20) or (k79_68_74 and k79_74_20 and k79_9_3)
   Rhea 21668, 21669; MetaNetX MNXR100320

76. Glycine transport via ABC system (GLYabcpp)
   ATP [cytosol] + Glycine [periplasm] + H2O [cytosol] -> ADP [cytosol] + Glycine [cytosol] + H+ [cytosol] + Phosphate [cytosol]
   Genes: k79_35_31 or (k79_131_11 and k79_9_6)
   MetaNetX MNXR100367

77. Glutathione transport (GTHRDt2_1)
   ATP [cytosol] + Reduced glutathione [extracellular space] + H2O [cytosol] -> ADP [cytosol] + Reduced glutathione [cytosol] + H+ [cytosol] + Phosphate [cytosol]
   Genes: (k79_131_10 and k79_72_9) or (k79_141_20 and k79_71_40) or (k79_72_9 and k79_9_6) or (k79_141_20 and k79_141_21 and k79_81_3) or (k79_141_21 and k79_71_42 and k79_81_3) or (k79_141_19 and k79_141_20 and k79_141_21 and k79_81_3) or (k79_141_19 and k79_141_21 and k79_71_42 and k79_81_3) or (k79_141_20 and k79_141_21 and k79_71_41 and k79_81_3) or (k79_141_21 and k79_71_41 and k79_71_42 and k79_81_3)

78. H2s transport (diffusion) (H2St1)
   Hydrogen sulfide [cytosol] <-> Hydrogen sulfide [extracellular space]
   Genes: none (spontaneous)
   MetaNetX MNXR100494

79. Bicarbonate transport via ABC (HCO3abc)
   ATP [cytosol] + H2O [cytosol] + Bicarbonate [extracellular space] -> ADP [cytosol] + H+ [cytosol] + Bicarbonate [cytosol] + Phosphate [cytosol]
   Genes: k79_68_77
   MetaNetX MNXR96227

80. Heme transport via ABC system (HEMEti), EC 3.6.3.41
   ATP [cytosol] + H2O [cytosol] + Protoheme [extracellular space] -> ADP [cytosol] + H+ [cytosol] + Protoheme [cytosol] + Phosphate [cytosol]
   Genes: k79_11_47 or (k79_53_22 and k79_53_23)
   Rhea 19261, 19262; MetaNetX MNXR100597

81. Hexanesulfonate transport via ABC system (HEXSabc)
   ATP [cytosol] + H2O [cytosol] + Hexanesulfonate [extracellular space] -> ADP [cytosol] + H+ [cytosol] + Hexanesulfonate [cytosol] + Phosphate [cytosol]
   Genes: k79_60_118
   MetaNetX MNXR100620

82. Mercury transport (HGt)
   Mercury charged 2 [extracellular space] <-> Mercury charged 2 [cytosol]
   Genes: k79_68_33
   Rhea 32815, 32816; MetaNetX MNXR100625

83. L-histidine transport via ABC system (HISabc), EC 3.6.3.21
   ATP [cytosol] + H2O [cytosol] + L-Histidine [extracellular space] -> ADP [cytosol] + H+ [cytosol] + L-Histidine [cytosol] + Phosphate [cytosol]
   Genes: k79_131_10 or k79_22_35 or k79_72_9 or k79_9_6
   Rhea 29891, 29892; MetaNetX MNXR100644

84. Hydroxymethl pyrimidine phosphate ABC transport (HMPPtr)
   4-Amino-5-hydroxymethyl-2-methylpyrimidine [extracellular space] + ATP [cytosol] + H2O [cytosol] -> 4-Amino-5-hydroxymethyl-2-methylpyrimidine [cytosol] + ADP [cytosol] + H+ [cytosol] + Phosphate [cytosol]
   Genes: k79_32_2 or (k79_32_1 and k79_32_2)

85. Hydroquinone transport inout via proton symport (HQNt6)
   H+ [extracellular space] + Hydroquinone [extracellular space] <-> H+ [cytosol] + Hydroquinone [cytosol]
   MetaNetX MNXR100703

86. Indoleacetaldehyde transport  extracellular (ID3ACALDt)
   Indole 3 acetaldehyde [cytosol] <-> Indole 3 acetaldehyde [extracellular space]
   MetaNetX MNXR100791

87. L-isoleucine transport via ABC system (ILEabc)
   ATP [cytosol] + H2O [cytosol] + L-Isoleucine [extracellular space] -> ADP [cytosol] + H+ [cytosol] + L-Isoleucine [cytosol] + Phosphate [cytosol]
   Genes: k79_131_10 or k79_22_35 or k79_72_9 or k79_9_6 or (k79_40_33 and k79_60_26)
   Rhea 29819, 29820; MetaNetX MNXR100821

88. L isoleucine reversible transport via proton symport (ILEt2r)
   H+ [extracellular space] + L-Isoleucine [extracellular space] -> H+ [cytosol] + L-Isoleucine [cytosol]
   Genes: k79_73_19
   MetaNetX MNXR100822

89. Myo-Inositol transport (transport mechanism unknown - evidence from biolog data) (INOST_Et)
   Myo-Inositol [extracellular space] <-> Myo-Inositol [cytosol]

90. Inositol transport in via ABC transport (INSTabc)
   ATP [cytosol] + H2O [cytosol] + Myo-Inositol [extracellular space] -> ADP [cytosol] + H+ [cytosol] + Myo-Inositol [cytosol] + Phosphate [cytosol]
   Genes: k79_136_3 and k79_68_75
   MetaNetX MNXR100846

91. Inosine transport in via proton symport (INSt2)
   H+ [extracellular space] + Inosine [extracellular space] -> H+ [cytosol] + Inosine [cytosol]
   Genes: k79_22_58
   Rhea 29963, 29964; MetaNetX MNXR100850

92. Lactose transport via ABC system (import) (LCTSabc)
   ATP [cytosol] + H2O [cytosol] + Lactose [extracellular space] -> ADP [cytosol] + H+ [cytosol] + Lactose [cytosol] + Phosphate [cytosol]
   Genes: k79_136_54 or (k79_100_33 and k79_68_73) or (k79_75_39 and k79_75_40)
   MetaNetX MNXR101024

93. Cysteate transport via ABC system (LCYSTabc)
   L-Cysteate [extracellular space] + ATP [cytosol] + H2O [cytosol] -> L-Cysteate [cytosol] + ADP [cytosol] + H+ [cytosol] + Phosphate [cytosol]
   Genes: k79_60_118
   MetaNetX MNXR101033

94. L-leucine transport via ABC system (LEUabc)
   ATP [cytosol] + H2O [cytosol] + L-Leucine [extracellular space] -> ADP [cytosol] + H+ [cytosol] + L-Leucine [cytosol] + Phosphate [cytosol]
   Genes: k79_131_10 or k79_22_35 or k79_72_9 or k79_9_6 or (k79_40_33 and k79_60_26)
   Rhea 29807, 29808; MetaNetX MNXR101054